Plant polysaccharide degradation in Bacteroides acidifaciens JCM 10556
Subsystem of AGORA2 Bacteroides acidifaciens JCM 10556, a genome-scale metabolic model of Bacteroides acidifaciens JCM 10556, version 2.01. It holds 4 reactions and 6 genes.

reaction | equation | compartment | EC | gene rule | PMID
arabinotriose arabinosidase, periplasmatic | Arabinotriose + 2 Water → 3 L-arabinose | periplasm | - | - | -
a-galactosidase (melibiose) | Water + Melibiose → D-Galactose + D-glucose | cytosol | 3.2.1.22 | Bacteroides_acidifaciens_JCM_10556__.RAST.CDS.4736 or Bacteroides_acidifaciens_JCM_10556__.RAST.CDS.4735 or Bacteroides_acidifaciens_JCM_10556__.RAST.CDS.4755 or Bacteroides_acidifaciens_JCM_10556__.RAST.CDS.3956 or Bacteroides_acidifaciens_JCM_10556__.RAST.CDS.5188 or Bacteroides_acidifaciens_JCM_10556__.RAST.CDS.3955 | -
a-galactosidase (stachyose) | Water + Stachyose ⇌ D-Galactose + Raffinose | cytosol | 3.2.1.22 | Bacteroides_acidifaciens_JCM_10556__.RAST.CDS.5188 or Bacteroides_acidifaciens_JCM_10556__.RAST.CDS.3955 or Bacteroides_acidifaciens_JCM_10556__.RAST.CDS.4735 or Bacteroides_acidifaciens_JCM_10556__.RAST.CDS.4736 or Bacteroides_acidifaciens_JCM_10556__.RAST.CDS.3956 or Bacteroides_acidifaciens_JCM_10556__.RAST.CDS.4755 | -
Raffinose galactohydrolase | Water + Raffinose → D-Galactose + Sucrose | cytosol | 3.2.1.22 | Bacteroides_acidifaciens_JCM_10556__.RAST.CDS.3956 or Bacteroides_acidifaciens_JCM_10556__.RAST.CDS.4755 or Bacteroides_acidifaciens_JCM_10556__.RAST.CDS.4736 or Bacteroides_acidifaciens_JCM_10556__.RAST.CDS.4735 or Bacteroides_acidifaciens_JCM_10556__.RAST.CDS.3955 or Bacteroides_acidifaciens_JCM_10556__.RAST.CDS.5188 | -